2020965.0 (lanl/friendlyNets): Valine, leucine and isoleucine biosynthesis
Organism: Bifidobacterium imperatoris
11 reactions and 10 genes.
The model file names no subsystems; reactions are grouped by the subsystem or pathway that their identifiers have in BiGG, VMH, KEGG or MetaCyc, so a group may be only a fragment of its pathway.

reaction | equation | compartment | EC | gene rule | PMID
(R)-2,3-Dihydroxy-3-methylpentanoate:NADP+ oxidoreductase (isomerizing) | 2,3-Dihydroxy-3-methylvalerate + NADP ⇌ (R)-3-Hydroxy-3-methyl-2-oxopentanoate + NADPH + H+ | cytosol | 1.1.1.86 | QSY58432.1 or QSY58433.1 | -
L-Valine:pyruvate aminotransferase | L-Valine + Pyruvate ⇌ L-Alanine + 3-Methyl-2-oxobutanoate | cytosol | 2.6.1.66 | QSY56988.1 | -
acetyl-CoA:3-methyl-2-oxobutanoate C-acetyltransferase (thioester-hydrolysing, carboxymethyl-forming) | H2O + Acetyl-CoA + 3-Methyl-2-oxobutanoate → 2-Isopropylmalate + CoA + H+ | cytosol | 2.3.3.13, 4.1.3.12 | QSY58467.1 | -
2-Isopropylmalate hydro-lyase | 2-Isopropylmalate ⇌ H2O + 2-Isopropylmaleate | cytosol | 4.2.1.33 | (QSY58224.1 and QSY58225.1) or QSY58225.1 or QSY58224.1 | -
3-Isopropylmalate hydro-lyase | 3-Isopropylmalate ⇌ 2-Isopropylmaleate + H2O | cytosol | 4.2.1.33 | (QSY58224.1 and QSY58225.1) or QSY58225.1 or QSY58224.1 | -
3-Isopropylmalate:NAD+ oxidoreductase | NAD + 3-Isopropylmalate ⇌ 2-isopropyl-3-oxosuccinate + NADH + H+ | cytosol | 1.1.1.85 | QSY58050.1 | -
2-Oxo-4-methyl-3-carboxypentanoate decarboxylation | H+ + 2-isopropyl-3-oxosuccinate → CO2 + 4MOP | cytosol | - | - | -
(R)-2,3-Dihydroxy-3-methylpentanoate hydro-lyase | 2,3-Dihydroxy-3-methylvalerate → H2O + 3MOP | cytosol | 4.2.1.9 | QSY57034.1 | -
(2R,3S)-3-methylmalate:NAD+ oxidoreductase | NADH + CO2 + 2-Oxobutyrate ⇌ D-erythro-3-Methylmalate + NAD | cytosol | 1.1.1.85 | QSY58050.1 | -
(R)-2,3-Dihydroxy-3-methylbutanoate:NADP+ oxidoreductase (isomerizing) | NADP + 2,3-Dihydroxy-isovalerate ⇌ 2-Oxo-3-hydroxyisovalerate + NADPH + H+ | cytosol | 1.1.1.86 | QSY58432.1 or QSY58433.1 | -
pyruvate:2-oxobutanoate acetaldehydetransferase (decarboxylating) | Pyruvate + H+ + 2-Oxobutyrate → 2-Aceto-2-hydroxybutanoate + CO2 | cytosol | 2.2.1.6 | QSY58135.1 or QSY58134.1 | -